bsubtilis (hollowjellyfish0405/GEM-Analysis-gapseq-AlphaGEM-Zebrafish): 9-cis, 11-trans-octadecadienoyl-CoA degradation (isomerase-dependent, yeast)
Organism: an organism or community that the file does not name
24 reactions and 4 genes.

reaction | equation | compartment | EC | gene rule | PMID
rxn00598_c0: Succinyl-CoA:acetyl-CoA C-acyltransferase | CoA + 3-Oxoadipyl-CoA => Acetyl-CoA + Succinyl-CoA | cytosol | 2.3.1.9, 2.3.1.16 | (sp_O32177_O32177 and sp_P45855_P45855) or sp_O07618_O07618 | -
rxn00676_c0: acetyl-CoA:propanoyl-CoA 2-C-acetyltransferase | Acetyl-CoA + Propionyl-CoA <=> CoA + 2-Methylacetoacetyl-CoA | cytosol | 2.3.1.9, 2.3.1.16 | (sp_O32177_O32177 and sp_P45855_P45855) or sp_O07618_O07618 | -
rxn00874_c0: butanoyl-CoA:acetyl-CoA C-butanoyltransferase | Acetyl-CoA + Butyryl-CoA <=> CoA + 3-Oxohexanoyl-CoA | cytosol | 2.3.1.9, 2.3.1.16 | (sp_O32177_O32177 and sp_P45855_P45855) or sp_O07618_O07618 | -
rxn02680_c0: Octanoyl-CoA:acetyl-CoA C-acyltransferase | Acetyl-CoA + Octanoyl-CoA <=> CoA + 3-Oxodecanoyl-CoA | cytosol | 2.3.1.9, 2.3.1.16 | (sp_O32177_O32177 and sp_P45855_P45855) or sp_O07618_O07618 | -
rxn02804_c0: myristoyl-CoA:acetylCoA C-myristoyltransferase | Acetyl-CoA + Myristoyl-CoA <=> CoA + 3-Oxopalmitoyl-CoA | cytosol | 2.3.1.9, 2.3.1.16 | (sp_O32177_O32177 and sp_P45855_P45855) or sp_O07618_O07618 | -
rxn03243_c0: Decanoyl-CoA:acetyl-CoA C-acyltransferase | Acetyl-CoA + Decanoyl-CoA <=> CoA + 3-Oxododecanoyl-CoA | cytosol | 2.3.1.9, 2.3.1.16 | (sp_O32177_O32177 and sp_P45855_P45855) or sp_O07618_O07618 | -
rxn03248_c0: Hexanoyl-CoA:acetyl-CoA C-acyltransferase | Acetyl-CoA + Hexanoyl-CoA <=> CoA + 3-Oxooctanoyl-CoA | cytosol | 2.3.1.9, 2.3.1.16 | (sp_O32177_O32177 and sp_P45855_P45855) or sp_O07618_O07618 | -
rxn03796_c0: rxn03796 | CoA + Benzoyl acetyl-CoA <=> H+ + Acetyl-CoA + Benzoyl-CoA | cytosol | 2.3.1.9, 2.3.1.16 | (sp_O32177_O32177 and sp_P45855_P45855) or sp_O07618_O07618 | -
rxn05831_c0: Acyl-CoA:acetyl-CoA C-acyltransferase | Acetyl-CoA + Acyl-CoA <=> CoA + 3-Oxoacyl-CoA | cytosol | 2.3.1.9, 2.3.1.16 | (sp_O32177_O32177 and sp_P45855_P45855) or sp_O07618_O07618 | -
rxn06510_c0: Lauroyl-CoA:acetyl-CoA C-acyltransferase | Acetyl-CoA + Lauroyl-CoA <=> CoA + 3-Oxotetradecanoyl-CoA | cytosol | 2.3.1.9, 2.3.1.16 | (sp_O32177_O32177 and sp_P45855_P45855) or sp_O07618_O07618 | -
rxn07681_c0: rxn07681 | Acetyl-CoA + OPC6-CoA <=> CoA + 3-Oxo-OPC8-CoA | cytosol | 2.3.1.9, 2.3.1.16 | (sp_O32177_O32177 and sp_P45855_P45855) or sp_O07618_O07618 | -
rxn07685_c0: rxn07685 | Acetyl-CoA + OPC4-CoA <=> CoA + 3-Oxo-OPC6-CoA | cytosol | 2.3.1.9, 2.3.1.16 | (sp_O32177_O32177 and sp_P45855_P45855) or sp_O07618_O07618 | -
rxn07689_c0: rxn07689 | Acetyl-CoA + (+)-7-Isojasmonic acid CoA <=> CoA + 3-Oxo-OPC4-CoA | cytosol | 2.3.1.9, 2.3.1.16 | (sp_O32177_O32177 and sp_P45855_P45855) or sp_O07618_O07618 | -
rxn07727_c0: rxn07727 | Acetyl-CoA + (4Z,7Z,10Z,13Z,16Z,19Z)-Docosahexaenoyl-CoA <=> CoA + (6Z,9Z,12Z,15Z,18Z,21Z)-3-Oxotetracosahexa-6,9,12,15,18,21-enoyl-CoA | cytosol | 2.3.1.9, 2.3.1.16 | (sp_O32177_O32177 and sp_P45855_P45855) or sp_O07618_O07618 | -
rxn07743_c0: rxn07743 | Acetyl-CoA + (4Z,7Z,10Z,13Z,16Z)-Docosapentaenoyl-CoA <=> CoA + (6Z,9Z,12Z,15Z,18Z)-3-Oxotetracosapenta-6,9,12,15,18-enoyl-CoA | cytosol | 2.3.1.9, 2.3.1.16 | (sp_O32177_O32177 and sp_P45855_P45855) or sp_O07618_O07618 | -
rxn07880_c0: 7-methyl-3-oxo-6-octenoyl-CoA:acetyl-CoA C-acyltransferase | CoA + 7-Methyl-3-oxo-6-octenoyl-CoA <=> Acetyl-CoA + 5-Methylhex-4-enoyl-CoA | cytosol | 2.3.1.9, 2.3.1.16 | (sp_O32177_O32177 and sp_P45855_P45855) or sp_O07618_O07618 | -
rxn07884_c0: 3-methylcrotonyl-CoA:acetyl-CoA C-acyltransferase | CoA + 5-Methyl-3-oxo-4-hexenoyl-CoA <=> H+ + Acetyl-CoA + Dimethylacryloyl-CoA | cytosol | 2.3.1.9, 2.3.1.16 | (sp_O32177_O32177 and sp_P45855_P45855) or sp_O07618_O07618 | -
rxn02869_c0: 3-cis-Dodecenoyl-CoA delta3-cis-delta2-trans-isomerase | (3Z)-Dodecenoyl-CoA <=> H+ + (2E)-Dodecenoyl-CoA | cytosol | 5.3.3.8 | sp_O32178_O32178 | -
rxn03254_c0: cis,cis-3,6-Dodecadienoyl-CoA delta3-cis-delta2-trans-isomerase | cis,cis-3,6-Dodecadienoyl-CoA <=> trans,cis-Lauro-2,6-dienoyl-CoA | cytosol | 5.3.3.8 | sp_O32178_O32178 | -
rxn03288_c0: acetyl-CoA C-acyltransferase, putative / 3-ketoacyl-CoA thiolase, putative | CoA + 3alpha,7alpha-Dihydroxy-5beta-24-oxocholestanoyl-CoA => Propionyl-CoA + Chenodeoxyglycocholoyl-CoA | cytosol | 2.3.1.9, 2.3.1.16 | (sp_O32177_O32177 and sp_P45855_P45855) or sp_O07618_O07618 | -
rxn08706_c0: hexadecenoyl-coa cis-trans isomerization | Hexadecenoyl-CoA => H+ + (2E)-Hexadecenoyl-CoA | cytosol | 5.3.3.8 | sp_O32178_O32178 | -
rxn08767_c0: 3-ketoacyl-CoA thiolase | CoA + 3-Oxostearoyl-CoA => H+ + Acetyl-CoA + Palmitoyl-CoA | cytosol | 2.3.1.9, 2.3.1.16 | (sp_O32177_O32177 and sp_P45855_P45855) or sp_O07618_O07618 | -
rxn09038_c0: Octadecenoyl-coa cis-trans isomerization | Octadecenoyl-CoA => (2E)-Octadecenoyl-CoA | cytosol | 5.3.3.8 | sp_O32178_O32178 | -
rxn09288_c0: tetradecenoyl-coa cis-trans isomerization | Tetradecenoyl-CoA => H+ + (2E)-Tetradecenoyl-CoA | cytosol | 5.3.3.8 | sp_O32178_O32178 | -

Genes: sp_O32177_O32177, sp_P45855_P45855, sp_O07618_O07618, sp_O32178_O32178